Organism: Bos taurus
Category: Metabolic
Propagated by homology from PW032721

Summary
A triglyceride (TG, triacylglycerol, TAG, or triacylglyceride) is an ester derived from glycerol and three fatty acids. Triglycerides are the main constituents of body fat in humans and other animals, as well as vegetable fat. They are also present in the blood to enable the bidirectional transference of adipose fat and blood glucose from the liver, and are a major component of human skin oils (Wikipedia). De novo biosynthesis of triglycerides is also known as the phosphatidic acid pathway, and it is mainly associated with the liver and adipose tissue. All membrane-localized enzymes are coloured dark green in the image. First, dihydroxyacetone phosphate (or glycerone phosphate) from glycolysis is used by the cytosolic enzyme glycerol-3-phosphate dehydrogenase [NAD(+)] to synthesize sn-glycerol 3-phosphate. Second, the mitochondrial outer membrane enzyme glycerol-3-phosphate acyltransferase esterifies an acyl-group to the sn-1 position of sn-glycerol 3-phosphate to form 1-acyl-sn-glycerol 3-phosphate (lysophosphatidic acid or LPA). The next three steps are localized to the endoplasmic reticulum membrane. The enzyme 1-acyl-sn-glycerol-3-phosphate acyltransferase converts LPA into phosphatidic acid (1,2-diacyl-sn-glycerol 3-phosphate) by esterifying an acyl-group to the sn-2 position of the glycerol backbone. Next, magnesium-dependent phosphatidate phosphatase catalyzes the conversion of phosphatidic acid into diacylglycerol. Last, the enzyme diacylglycerol O-acyltransferase synthesizes triacylglycerol from diacylglycerol and a fatty acyl-CoA.

Steps
1. NADH + Dihydroxyacetone phosphate + Hydrogen Ion => NAD + Glycerol 3-phosphate; catalyst: Glycerol-3-phosphate dehydrogenase [NAD(+)], cytoplasmic (GPD1)
2. Decanoyl-CoA + Glycerol 3-phosphate => Coenzyme A + LPA(10:0/0:0); catalyst: Dihydroxyacetone phosphate acyltransferase (GNPAT)
3. Transport: LPA(10:0/0:0) [Mitochondrial Outer Membrane] => LPA(10:0/0:0) [Endoplasmic Reticulum Membrane]
4. Stearoyl-CoA + LPA(10:0/0:0) => Coenzyme A + PA(10:0/18:0); catalyst: 1-acyl-sn-glycerol-3-phosphate acyltransferase alpha (AGPAT1)
5. Water + PA(10:0/18:0) => DG(10:0/18:0/0:0) + Phosphate; catalyst: Lipin 1 (LPIN1)
6. Anteisoheptadecanoyl-CoA + DG(10:0/18:0/0:0) => TG(10:0/18:0/a-17:0) + Coenzyme A; catalyst: Diacylglycerol O-acyltransferase 1 (DGAT1)

Linked pathways
Glycolysis via Dihydroxyacetone phosphate

Proteins
Glycerol-3-phosphate dehydrogenase [NAD(+)], cytoplasmic (GPD1, Q5EA88); Dihydroxyacetone phosphate acyltransferase (GNPAT, A4IF87); Lipin 1 (LPIN1, E1BPE8); Diacylglycerol O-acyltransferase 1 (DGAT1, Q8MK44); 1-acyl-sn-glycerol-3-phosphate acyltransferase alpha (AGPAT1, Q95JH2)

Metabolites
Anteisoheptadecanoyl-CoA; Coenzyme A; DG(10:0/18:0/0:0); Decanoyl-CoA; Dihydroxyacetone phosphate; Glycerol 3-phosphate; Hydrogen Ion; LPA(10:0/0:0); NAD; NADH; PA(10:0/18:0); Phosphate; Stearoyl-CoA; TG(10:0/18:0/a-17:0); Water

References
PMID 8944226

Pathway: De Novo Triacylglycerol Biosynthesis TG(10:0/18:0/a-17:0) (SMP0108662, PW109704)